GCF_000203855.3_ASM20385v3_genomic (zimmmermann-kogadeeva-group/GEMsembler): peptidoglycan recycling I
Organism: an organism or community that the file does not name
10 reactions and 8 genes.

1. D-Glucosamine 1-phosphate 1,6-phosphomutase (rxn01485_c0), EC 5.4.2.10
   D-Glucosamine1-phosphate ⇌ D-Glucosamine phosphate  (cytosol)
   Genes: NC_004567.2_759742_761091
   KEGG R02060; MetaNetX MNXR102526

2. N-Acetyl-D-galactosamine 6-phosphate amidohydrolase (rxn03504_c0), EC 3.5.1.25, 3.5.1.80
   H2O + N-Acetyl-D-galactosamine 6-phosphate ⇌ Acetate + D-Galactosamine 6-phosphate  (cytosol)
   Genes: NC_004567.2_517645_518772
   KEGG R05168; MetaNetX MNXR109369

3. Acetyl-CoA:D-glucosamine-1-phosphate N-acetyltransferase (rxn03638_c0), EC 2.3.1.157
   Acetyl-CoA + D-Glucosamine1-phosphate → H+ + CoA + N-Acetyl-D-glucosamine1-phosphate  (cytosol)
   Genes: NC_004567.2_418119_419477

4. UTP:N-acetyl-alpha-D-glucosamine-1-phosphate uridylyltransferase (rxn00293_c0), EC 2.7.7.23
   UTP + N-Acetyl-D-glucosamine1-phosphate ⇌ PPi + UDP-N-acetylglucosamine  (cytosol)
   Genes: NC_004567.2_418119_419477

5. Phosphoenolpyruvate:UDP-N-acetyl-D-glucosamine 1-carboxyvinyl-transferase (rxn00461_c0), EC 2.5.1.7
   Phosphoenolpyruvate + UDP-N-acetylglucosamine → Phosphate + UDP-N-acetylglucosamine enolpyruvate  (cytosol)
   Genes: NC_004567.2_2133300_2132050 or NC_004567.2_455853_457100
   KEGG R00660; MetaNetX MNXR105032

6. UDP-N-acetylmuramate:NADP+ oxidoreductase (rxn02284_c0), EC 1.3.1.98, 1.1.1.158
   H+ + NADH + UDP-N-acetylglucosamine enolpyruvate → NAD + UDP-MurNAc  (cytosol)
   Genes: NC_004567.2_753276_754139
   MetaNetX MNXR108012

7. UDP-N-acetylmuramate:NADP+ oxidoreductase (rxn02285_c0), EC 1.3.1.98, 1.1.1.158
   H+ + NADPH + UDP-N-acetylglucosamine enolpyruvate → NADP + UDP-MurNAc  (cytosol)
   Genes: NC_004567.2_753276_754139
   MetaNetX MNXR105041

8. N-acetylmuramate 6-phosphate hydro-lyase (N-acetyl-D-glucosamine 6-phosphate forming) (rxn08044_c0), EC 4.2.1.126
   H2O + MurNAc 6-phosphate → H+ + D-Lactate + N-Acetyl-D-glucosamine 6-phosphate  (cytosol)
   Genes: NC_004567.2_3139237_3138356 or NC_004567.2_3122495_3123376
   KEGG R08555; MetaNetX MNXR95273

9. N-Acetyl-D-glucosamine-6-phosphate amidohydrolase (rxn01484_c0), EC 3.5.1.25, 3.5.1.80
   H2O + N-Acetyl-D-glucosamine 6-phosphate → Acetate + D-Glucosamine phosphate  (cytosol)
   Genes: NC_004567.2_517645_518772
   KEGG R02059; MetaNetX MNXR95528

10. N-acetylmuramate 6-phosphate hydro-lyase (N-acetyl-D-glucosamine 6-phosphate forming) (rxn15745_c0), EC 4.2.1.126
   H2O + 2-acetamido-3-O-[(1R)-1-carboxylatoethyl]-2-deoxy-6-O-phosphonato-beta-D-glucopyranose → D-Lactate + N-Acetyl-D-glucosamine 6-phosphate  (cytosol)
   Genes: NC_004567.2_3139237_3138356 or NC_004567.2_3122495_3123376